A KEGG organism pathway
Organism: Acinetobacter baumannii ZW85-1 (Prokaryotes > Bacteria > other Gammaproteobacteria > Acinetobacter)
Projected from a reference pathway through KEGG orthologs, so not all of it need apply to this organism.

Reaction sequence 1
1. 5-Phospho-alpha-D-ribose 1-diphosphate + L-Glutamine => 5-Phosphoribosylamine. 5-Phosphoribosylamine + Diphosphate + L-Glutamate <=> L-Glutamine + 5-Phospho-alpha-D-ribose 1-diphosphate + H2O (R01072, EC 2.4.2.14). Catalysed by amidophosphoribosyltransferase: P795_5670.
2. 5-Phosphoribosylamine => 5'-Phosphoribosylglycinamide. ATP + 5-Phosphoribosylamine + Glycine <=> ADP + Orthophosphate + 5'-Phosphoribosylglycinamide (R04144, EC 6.3.4.13). Catalysed by phosphoribosylamine---glycine ligase: P795_6015.
3. 5'-Phosphoribosylglycinamide => 5'-Phosphoribosyl-N-formylglycinamide. 10-Formyltetrahydrofolate + 5'-Phosphoribosylglycinamide <=> Tetrahydrofolate + 5'-Phosphoribosyl-N-formylglycinamide (R04325, EC 2.1.2.2). Catalysed by phosphoribosylglycinamide formyltransferase 1: P795_4100. Alternatively: Formate + ATP + 5'-Phosphoribosylglycinamide <=> ADP + Orthophosphate + 5'-Phosphoribosyl-N-formylglycinamide (R06974, EC 6.3.1.21). Catalysed by phosphoribosylglycinamide formyltransferase 2: P795_9845.
4. 5'-Phosphoribosyl-N-formylglycinamide => 2-(Formamido)-N1-(5'-phosphoribosyl)acetamidine. ATP + 5'-Phosphoribosyl-N-formylglycinamide + L-Glutamine + H2O <=> ADP + Orthophosphate + 2-(Formamido)-N1-(5'-phosphoribosyl)acetamidine + L-Glutamate (R04463, EC 6.3.5.3). Catalysed by phosphoribosylformylglycinamidine synthase: P795_4210.
5. 2-(Formamido)-N1-(5'-phosphoribosyl)acetamidine => Aminoimidazole ribotide. ATP + 2-(Formamido)-N1-(5'-phosphoribosyl)acetamidine <=> ADP + Orthophosphate + Aminoimidazole ribotide (R04208, EC 6.3.3.1). Catalysed by phosphoribosylformylglycinamidine cyclo-ligase: P795_4105.
6. Aminoimidazole ribotide => 5-Carboxyamino-1-(5-phospho-D-ribosyl)imidazole. ATP + Aminoimidazole ribotide + HCO3- <=> ADP + Orthophosphate + 5-Carboxyamino-1-(5-phospho-D-ribosyl)imidazole (R07404, EC 6.3.4.18). Catalysed by 5-(carboxyamino)imidazole ribonucleotide synthase: P795_17220.
7. 5-Carboxyamino-1-(5-phospho-D-ribosyl)imidazole <=> 1-(5-Phospho-D-ribosyl)-5-amino-4-imidazolecarboxylate (R07405, EC 5.4.99.18). Catalysed by 5-(carboxyamino)imidazole ribonucleotide mutase: P795_17225.
8. 1-(5-Phospho-D-ribosyl)-5-amino-4-imidazolecarboxylate <=> 1-(5'-Phosphoribosyl)-5-amino-4-(N-succinocarboxamide)-imidazole. ATP + 1-(5-Phospho-D-ribosyl)-5-amino-4-imidazolecarboxylate + L-Aspartate <=> ADP + Orthophosphate + 1-(5'-Phosphoribosyl)-5-amino-4-(N-succinocarboxamide)-imidazole (R04591, EC 6.3.2.6). Catalysed by phosphoribosylaminoimidazole-succinocarboxamide synthase: P795_0275.
9. 1-(5'-Phosphoribosyl)-5-amino-4-(N-succinocarboxamide)-imidazole <=> 1-(5'-Phosphoribosyl)-5-amino-4-imidazolecarboxamide. 1-(5'-Phosphoribosyl)-5-amino-4-(N-succinocarboxamide)-imidazole <=> Fumarate + 1-(5'-Phosphoribosyl)-5-amino-4-imidazolecarboxamide (R04559, EC 4.3.2.2). Catalysed by adenylosuccinate lyase: P795_4750.
10. 1-(5'-Phosphoribosyl)-5-amino-4-imidazolecarboxamide => 1-(5'-Phosphoribosyl)-5-formamido-4-imidazolecarboxamide. 10-Formyltetrahydrofolate + 1-(5'-Phosphoribosyl)-5-amino-4-imidazolecarboxamide <=> Tetrahydrofolate + 1-(5'-Phosphoribosyl)-5-formamido-4-imidazolecarboxamide (R04560, EC 2.1.2.3). Catalysed by phosphoribosylaminoimidazolecarboxamide formyltransferase / IMP cyclohydrolase: P795_6020.
11. 1-(5'-Phosphoribosyl)-5-formamido-4-imidazolecarboxamide <=> IMP. IMP + H2O <=> 1-(5'-Phosphoribosyl)-5-formamido-4-imidazolecarboxamide (R01127, EC 3.5.4.10). Catalysed by phosphoribosylaminoimidazolecarboxamide formyltransferase / IMP cyclohydrolase: P795_6020.

Reaction sequence 2
1. Xanthine => Urate. Xanthine + NAD+ + H2O <=> Urate + NADH + H+ (R02103, EC 1.17.1.4). Catalysed by xanthine dehydrogenase small subunit: P795_5100; xanthine dehydrogenase large subunit: P795_5105.
2. Urate => 5-Hydroxyisourate. Urate + NADH + H+ + Oxygen <=> 5-Hydroxyisourate + NAD+ + H2O (R09514, EC 1.14.13.113). Catalysed by FAD-dependent urate hydroxylase: P795_0640.
3. 5-Hydroxyisourate => 5-Hydroxy-2-oxo-4-ureido-2,5-dihydro-1H-imidazole-5-carboxylate. 5-Hydroxyisourate + H2O <=> 5-Hydroxy-2-oxo-4-ureido-2,5-dihydro-1H-imidazole-5-carboxylate (R06601, EC 3.5.2.17). Catalysed by 5-hydroxyisourate hydrolase: P795_0655.
4. 5-Hydroxy-2-oxo-4-ureido-2,5-dihydro-1H-imidazole-5-carboxylate => (S)-Allantoin. 5-Hydroxy-2-oxo-4-ureido-2,5-dihydro-1H-imidazole-5-carboxylate <=> (S)-Allantoin + CO2 (R06604, EC 4.1.1.97). Catalysed by 2-oxo-4-hydroxy-4-carboxy-5-ureidoimidazoline decarboxylase: P795_0660.
5. (S)-Allantoin <=> Allantoate. (S)-Allantoin + H2O <=> Allantoate (R02425, EC 3.5.2.5). Catalysed by allantoinase: P795_0665.
6. Allantoate <=> Urea. Allantoate + H2O <=> (S)-Ureidoglycolate + Urea (R02422, EC 3.5.3.4). Catalysed by allantoicase: P795_0635.

Reaction sequence 3 (genes listed for only part of it)
1. AMP => IMP. Reaction R00181. No gene is listed for this step.
2. IMP => Inosine. IMP + H2O <=> Inosine + Orthophosphate (R01126, EC 3.1.3.5, 3.1.3.-). Catalysed by 5'-nucleotidase: P795_8410; 5'/3'-nucleotidase: P795_4790; GMP/IMP 5'-nucleotidase: P795_7060.
3. From the substrate of step 1: AMP => Adenosine. AMP + H2O <=> Adenosine + Orthophosphate (R00183, EC 3.1.3.5). Catalysed by 5'-nucleotidase: P795_8410; 5'/3'-nucleotidase: P795_4790.
4. Adenosine => Inosine. Adenosine + H2O <=> Inosine + Ammonia (R01560, EC 3.5.4.4). Catalysed by adenosine deaminase: P795_14140; purine-nucleoside/S-methyl-5'-thioadenosine phosphorylase / adenosine deaminase: P795_13505.
5. Inosine <=> Hypoxanthine. Inosine + Orthophosphate <=> Hypoxanthine + alpha-D-Ribose 1-phosphate (R01863, EC 2.4.2.1). Catalysed by purine-nucleoside/S-methyl-5'-thioadenosine phosphorylase / adenosine deaminase: P795_13505; purine/pyrimidine-nucleoside phosphorylase: P795_15660.
6. Hypoxanthine => Xanthine. Hypoxanthine + NAD+ + H2O <=> Xanthine + NADH + H+ (R01768, EC 1.17.1.4). Catalysed by xanthine dehydrogenase small subunit: P795_5100; xanthine dehydrogenase large subunit: P795_5105.
7. Xanthine => Urate. Reaction R02103 (P795_5100, P795_5105), as in step 1 of reaction sequence 2.

Reaction sequence 4
1. IMP => Xanthosine 5'-phosphate. IMP + NAD+ + H2O <=> Xanthosine 5'-phosphate + NADH + H+ (R01130, EC 1.1.1.205). Catalysed by IMP dehydrogenase: P795_0815.
2. Xanthosine 5'-phosphate => GMP. ATP + Xanthosine 5'-phosphate + Ammonia <=> AMP + Diphosphate + GMP (R01230, EC 6.3.5.2). Catalysed by GMP synthase (glutamine-hydrolysing): P795_16510, P795_6425. Alternatively: ATP + Xanthosine 5'-phosphate + L-Glutamine + H2O <=> AMP + Diphosphate + GMP + L-Glutamate (R01231, EC 6.3.5.2). Catalysed by GMP synthase (glutamine-hydrolysing): P795_16510, P795_6425.
3. GMP <=> GDP. ATP + GMP <=> ADP + GDP (R00332, EC 2.7.4.8). Catalysed by guanylate kinase: P795_1545, P795_18275.
4. GDP <=> GTP. ATP + GDP <=> ADP + GTP (R00330, EC 2.7.4.6). Catalysed by nucleoside-diphosphate kinase: P795_14800.

Reaction sequence 5
1. IMP => N6-(1,2-Dicarboxyethyl)-AMP. GTP + IMP + L-Aspartate <=> GDP + Orthophosphate + N6-(1,2-Dicarboxyethyl)-AMP (R01135, EC 6.3.4.4). Catalysed by adenylosuccinate synthase: P795_11590.
2. N6-(1,2-Dicarboxyethyl)-AMP => AMP. N6-(1,2-Dicarboxyethyl)-AMP <=> Fumarate + AMP (R01083, EC 4.3.2.2). Catalysed by adenylosuccinate lyase: P795_4750.
3. AMP <=> ADP. ATP + AMP <=> 2 ADP (R00127, EC 2.7.4.3). Catalysed by adenylate kinase: P795_12590.
4. ADP <=> ATP. ATP + NDP <=> ADP + Nucleoside triphosphate (R00331, EC 2.7.4.6). Catalysed by nucleoside-diphosphate kinase: P795_14800.

Reaction sequence 6
1. ADP => dADP. dADP + Thioredoxin disulfide + H2O <=> Thioredoxin + ADP (R02017, EC 1.17.4.1). Catalysed by ribonucleoside-diphosphate reductase alpha chain: P795_13970, P795_18135; ribonucleoside-diphosphate reductase beta chain: P795_13980, P795_18130.
2. dADP <=> dATP. ATP + dADP <=> ADP + dATP (R01137, EC 2.7.4.6). Catalysed by nucleoside-diphosphate kinase: P795_14800.
3. New starting compound: GDP => dGDP. dGDP + Thioredoxin disulfide + H2O <=> GDP + Thioredoxin (R02019, EC 1.17.4.1). Catalysed by ribonucleoside-diphosphate reductase alpha chain: P795_13970, P795_18135; ribonucleoside-diphosphate reductase beta chain: P795_13980, P795_18130.
4. dGDP <=> dGTP. ATP + dGDP <=> ADP + dGTP (R01857, EC 2.7.4.6). Catalysed by nucleoside-diphosphate kinase: P795_14800.
5. New starting compound: CDP => dCDP. dCDP + Thioredoxin disulfide + H2O <=> Thioredoxin + CDP (R02024, EC 1.17.4.1). Catalysed by ribonucleoside-diphosphate reductase alpha chain: P795_13970, P795_18135; ribonucleoside-diphosphate reductase beta chain: P795_13980, P795_18130.
6. dCDP => dCTP. ATP + dCDP <=> ADP + dCTP (R02326, EC 2.7.4.6). Catalysed by nucleoside-diphosphate kinase: P795_14800.
7. New starting compound: UDP => dUDP. dUDP + Thioredoxin disulfide + H2O <=> Thioredoxin + UDP (R02018, EC 1.17.4.1). Catalysed by ribonucleoside-diphosphate reductase alpha chain: P795_13970, P795_18135; ribonucleoside-diphosphate reductase beta chain: P795_13980, P795_18130.
8. dUDP => dUTP. ATP + dUDP <=> ADP + dUTP (R02331, EC 2.7.4.6). Catalysed by nucleoside-diphosphate kinase: P795_14800.

Reaction sequence 7
1. GMP => Guanosine. GMP + H2O <=> Guanosine + Orthophosphate (R01227, EC 3.1.3.5, 3.1.3.-). Catalysed by 5'-nucleotidase: P795_8410; 5'/3'-nucleotidase: P795_4790; GMP/IMP 5'-nucleotidase: P795_7060.
2. Guanosine <=> Guanine. Guanosine + Orthophosphate <=> Guanine + alpha-D-Ribose 1-phosphate (R02147, EC 2.4.2.1). Catalysed by purine-nucleoside/S-methyl-5'-thioadenosine phosphorylase / adenosine deaminase: P795_13505; purine/pyrimidine-nucleoside phosphorylase: P795_15660.
3. Guanine => Xanthine. Guanine + H2O <=> Xanthine + Ammonia (R01676, EC 3.5.4.3). Catalysed by guanine deaminase: P795_10815, P795_17270.
4. Xanthine => Urate. Reaction R02103 (P795_5100, P795_5105), as in step 1 of reaction sequence 2.

Further reactions
- D-Ribose 5-phosphate => 5-Phospho-alpha-D-ribose 1-diphosphate. ATP + D-Ribose 5-phosphate <=> AMP + 5-Phospho-alpha-D-ribose 1-diphosphate (R01049, EC 2.7.6.1). Catalysed by ribose-phosphate pyrophosphokinase: P795_13545, P795_8165.
- Adenine => Hypoxanthine. Adenine + H2O <=> Hypoxanthine + Ammonia (R01244, EC 3.5.4.2). Catalysed by adenine deaminase: P795_11635.
- Hypoxanthine => IMP. IMP + Diphosphate <=> Hypoxanthine + 5-Phospho-alpha-D-ribose 1-diphosphate (R01132, EC 2.4.2.8). Catalysed by hypoxanthine phosphoribosyltransferase: P795_17280.
- dAMP <=> dADP. ATP + dAMP <=> ADP + dADP (R01547, EC 2.7.4.3). Catalysed by adenylate kinase: P795_12590.
- dAMP <=> Deoxyadenosine. dAMP + H2O <=> Deoxyadenosine + Orthophosphate (R02088, EC 3.1.3.5). Catalysed by 5'-nucleotidase: P795_8410; 5'/3'-nucleotidase: P795_4790.
- Deoxyadenosine => Deoxyinosine. Deoxyadenosine + H2O <=> Deoxyinosine + Ammonia (R02556, EC 3.5.4.4). Catalysed by adenosine deaminase: P795_14140.
- Adenosine <=> Adenine. Adenosine + Orthophosphate <=> Adenine + alpha-D-Ribose 1-phosphate (R01561, EC 2.4.2.1). Catalysed by purine-nucleoside/S-methyl-5'-thioadenosine phosphorylase / adenosine deaminase: P795_13505; purine/pyrimidine-nucleoside phosphorylase: P795_15660.
- Xanthine => Xanthosine 5'-phosphate. Xanthosine 5'-phosphate + Diphosphate <=> Xanthine + 5-Phospho-alpha-D-ribose 1-diphosphate (R02142, EC 2.4.2.22, 2.4.2.8). Catalysed by hypoxanthine phosphoribosyltransferase: P795_17280; xanthine phosphoribosyltransferase: P795_2255.
- Xanthosine 5'-phosphate => Xanthosine. Xanthosine 5'-phosphate + H2O <=> Xanthosine + Orthophosphate (R02719, EC 3.1.3.5). Catalysed by 5'-nucleotidase: P795_8410; 5'/3'-nucleotidase: P795_4790.
- Xanthosine <=> Xanthine. Xanthosine + Orthophosphate <=> Xanthine + alpha-D-Ribose 1-phosphate (R02297, EC 2.4.2.1). Catalysed by purine/pyrimidine-nucleoside phosphorylase: P795_15660.
- (S)-Allantoin <=> (R)(-)-Allantoin (R03925, EC 5.1.99.3). Catalysed by allantoin racemase: P795_9980.
- (S)-Ureidoglycolate <=> Urea + Glyoxylate. (S)-Ureidoglycolate <=> Glyoxylate + Urea (R00776, EC 4.3.2.3). Catalysed by ureidoglycolate lyase: P795_0630.
- Urea => HCO3- + Ammonia. Urea + 2 H2O <=> HCO3- + 2 Ammonia (R13420, EC 3.5.1.5). Catalysed by urease subunit alpha: P795_12635; urease subunit beta: P795_12645; urease subunit gamma: P795_12650.
- P1,P4-Bis(5'-adenosyl)tetraphosphate => ADP. P1,P4-Bis(5'-adenosyl)tetraphosphate + H2O <=> 2 ADP (R00125, EC 3.6.1.41). Catalysed by bis(5'-nucleosyl)-tetraphosphatase (symmetrical): P795_2420.
- ATP => AMP. ATP + H2O <=> AMP + Diphosphate (R00087, EC 3.6.1.9). Catalysed by nucleoside triphosphate diphosphatase: P795_14515.
- ATP => 3',5'-Cyclic AMP. ATP <=> 3',5'-Cyclic AMP + Diphosphate (R00089, EC 4.6.1.1). Catalysed by adenylate cyclase: P795_9145.
- 3',5'-Cyclic AMP => AMP. 3',5'-Cyclic AMP + H2O <=> AMP (R00191, EC 3.1.4.53). Catalysed by 3',5'-cyclic-AMP phosphodiesterase: P795_16000.
- Guanine => GMP. GMP + Diphosphate <=> Guanine + 5-Phospho-alpha-D-ribose 1-diphosphate (R01229, EC 2.4.2.22, 2.4.2.8). Catalysed by hypoxanthine phosphoribosyltransferase: P795_17280; xanthine phosphoribosyltransferase: P795_2255.
- dGTP => dGMP. dGTP + H2O <=> dGMP + Diphosphate (R01855, EC 3.6.1.-). Catalysed by XTP/dITP diphosphohydrolase: P795_14945.
- dGMP <=> Deoxyguanosine. dGMP + H2O <=> Deoxyguanosine + Orthophosphate (R01968, EC 3.1.3.5). Catalysed by 5'-nucleotidase: P795_8410; 5'/3'-nucleotidase: P795_4790.
- dGMP <=> dGDP. ATP + dGMP <=> ADP + dGDP (R02090, EC 2.7.4.8). Catalysed by guanylate kinase: P795_1545, P795_18275.
- N6-Succino-2-amino-2'-deoxyadenylate => dZMP. N6-Succino-2-amino-2'-deoxyadenylate <=> dZMP + Fumarate (R12851, EC 4.3.2.2). Catalysed by adenylosuccinate lyase: P795_4750.
- dZMP => dZDP. dZMP + ATP <=> dZDP + ADP (R12852, EC 2.7.4.8). Catalysed by guanylate kinase: P795_1545, P795_18275.
- dZDP => dZTP. dZDP + ATP <=> dZTP + ADP (R12853, EC 2.7.4.6). Catalysed by nucleoside-diphosphate kinase: P795_14800.
- dGTP => Deoxyguanosine. dGTP + H2O <=> Deoxyguanosine + Triphosphate (R01856, EC 3.1.5.1). Catalysed by dGTPase: P795_4205.
- GTP => GMP. GTP + H2O <=> GMP + Diphosphate (R00426, EC 3.6.1.9). Catalysed by nucleoside triphosphate diphosphatase: P795_14515.
- GTP => Guanosine 3'-diphosphate 5'-triphosphate. ATP + GTP <=> AMP + Guanosine 3'-diphosphate 5'-triphosphate (R00429, EC 2.7.6.5). Catalysed by GTP pyrophosphokinase: P795_14525; GTP diphosphokinase / guanosine-3',5'-bis(diphosphate) 3'-diphosphatase: P795_1535.
- Guanosine 3'-diphosphate 5'-triphosphate <=> Guanosine 3',5'-bis(diphosphate). Guanosine 3'-diphosphate 5'-triphosphate + H2O <=> Guanosine 3',5'-bis(diphosphate) + Orthophosphate (R03409, EC 3.6.1.11, 3.6.1.40). Catalysed by exopolyphosphatase / guanosine-5'-triphosphate,3'-diphosphate pyrophosphatase: P795_14385.
- Guanosine 3',5'-bis(diphosphate) <=> GDP. Guanosine 3',5'-bis(diphosphate) + H2O <=> GDP + Diphosphate (R00336, EC 3.1.7.2). Catalysed by GTP diphosphokinase / guanosine-3',5'-bis(diphosphate) 3'-diphosphatase: P795_1535.
- GTP => 3',5'-Cyclic GMP. GTP <=> 3',5'-Cyclic GMP + Diphosphate (R00434, EC 4.6.1.1). Catalysed by adenylate cyclase: P795_9145.
- IDP <=> ITP. ATP + IDP <=> ADP + ITP (R00722, EC 2.7.4.6). Catalysed by nucleoside-diphosphate kinase: P795_14800.
- ITP => IMP. ITP + H2O <=> IMP + Diphosphate (R00720, EC 3.6.1.66). Catalysed by XTP/dITP diphosphohydrolase: P795_14945; nucleoside triphosphate diphosphatase: P795_14515.
- ADP-ribose => D-Ribose 5-phosphate. ADP-ribose + H2O <=> AMP + D-Ribose 5-phosphate (R01054, EC 3.6.1.13, 3.6.1.-). Catalysed by ADP-ribose diphosphatase: P795_15995.
- alpha-D-Ribose 1-phosphate <=> D-Ribose 5-phosphate (R01057, EC 5.4.2.2). Catalysed by phosphomannomutase / phosphoglucomutase: P795_13330.
- XTP => Xanthosine 5'-phosphate. XTP + H2O <=> Xanthosine 5'-phosphate + Diphosphate (R02720, EC 3.6.1.66). Catalysed by XTP/dITP diphosphohydrolase: P795_14945.
- dIDP <=> dITP. ATP + dIDP <=> ADP + dITP (R03530, EC 2.7.4.6). Catalysed by nucleoside-diphosphate kinase: P795_14800.
- dITP => 2'-Deoxyinosine 5'-phosphate. dITP + H2O <=> 2'-Deoxyinosine 5'-phosphate + Diphosphate (R03531, EC 3.6.1.66). Catalysed by XTP/dITP diphosphohydrolase: P795_14945.
- 3'-AMP => Adenosine. 3'-AMP + H2O <=> Adenosine + Orthophosphate (R01562, EC 3.1.3.6). Catalysed by 5'/3'-nucleotidase: P795_4790.
- Guanosine 3'-phosphate => Guanosine. Guanosine 3'-phosphate + H2O <=> Guanosine + Orthophosphate (R02148, EC 3.1.3.6). Catalysed by 5'/3'-nucleotidase: P795_4790.
- Sulfate => Adenylyl sulfate. ATP + Sulfate <=> Diphosphate + Adenylyl sulfate (R00529, EC 2.7.7.4). Catalysed by sulfate adenylyltransferase subunit 1: P795_12705; sulfate adenylyltransferase subunit 2: P795_12710.

This pathway is Purine metabolism - Acinetobacter baumannii ZW85-1.
KEGG pathway abaz00230
Class: Metabolism > Nucleotide metabolism

Modules complete in this genome
- De novo purine biosynthesis, PRPP + glutamine => IMP (M00048)
- Adenine ribonucleotide biosynthesis, IMP => ADP,ATP (M00049)
- Guanine ribonucleotide biosynthesis, IMP => GDP,GTP (M00050)
- Deoxyribonucleotide biosynthesis, ADP/GDP/CDP/UDP => dATP/dGTP/dCTP/dUTP (M00053)
- PRPP biosynthesis, ribose-5P => PRPP (M00005)
- Purine degradation, xanthine => urea (M00546)
- Guanine ribonucleotide degradation, GMP => Urate (M00959)
- Adenine ribonucleotide degradation, AMP => Urate (M00958)
